Riboflavin metabolism in Alistipes finegoldii (metagenomic species pangenome msp_0089)
Subsystem of Gut microbiome atlas model msp_0089, a genome-scale metabolic model of Alistipes finegoldii (metagenomic species pangenome msp_0089). It holds 11 reactions.
The model file names no subsystems; reactions are grouped by the subsystem or pathway that their identifiers have in BiGG, VMH, KEGG or MetaCyc, so a group may be only a fragment of its pathway.

1. GTP 7,8-8,9-dihydrolase (pyrophosphate-forming) (rxn00300), EC 3.5.4.25
   3 H2O + GTP → PPi + Formate + H+ + 2,5-Diamino-6-(5'-phosphoribosylamino)-4-pyrimidineone  (cytosol)

2. 2,5-Diamino-6-hydroxy-4-(5-phosphoribosylamino)-pyrimidine (rxn02475), EC 3.5.4.26
   H2O + H+ + 2,5-Diamino-6-(5'-phosphoribosylamino)-4-pyrimidineone → NH3 + 5-Amino-6--5-phosphoribosylaminouracil  (cytosol)

3. 5-amino-6-(5-phosphoribitylamino)uracil:NADP+ 1'-oxidoreductase (rxn02474), EC 1.1.1.193
   NADPH + H+ + 5-Amino-6--5-phosphoribosylaminouracil → NADP + 5-Amino-6--5-phosphoribitylaminouracil  (cytosol)

4. pyrimidine phosphatase (rxn05039), EC 3.1.3.-
   H2O + 5-Amino-6--5-phosphoribitylaminouracil → Phosphate + H+ + 4--1-D-Ribitylamino-5-aminouracil  (cytosol)

5. 6,7-Dimethyl-8-(1-D-ribityl)lumazine:6,7-dimethyl-8-(1-D-ribityl) (rxn03080), EC 2.5.1.9
   4--1-D-Ribitylamino-5-aminouracil + 3-4-dihydroxy-2-butanone4-phosphate ⇌ 2 H2O + Phosphate + H+ + 6-7-Dimethyl-8--1-D-ribityllumazine  (cytosol)

6. 6,7-Dimethyl-8-(1-D-ribityl)lumazine:6,7-dimethyl-8-(1-D-ribityl) (rxn00048), EC 2.5.1.9
   2 6-7-Dimethyl-8--1-D-ribityllumazine → Riboflavin + 4--1-D-Ribitylamino-5-aminouracil  (cytosol)

7. ATP:riboflavin 5'-phosphotransferase (rxn00392), EC 2.7.1.26
   ATP + Riboflavin → ADP + FMN  (cytosol)

8. FAD nucleotidohydrolase (rxn00121), EC 3.6.1.9, 3.6.1.18
   AMP + FMN → H2O + FAD  (cytosol)

9. ATP:FMN adenylyltransferase (rxn00122), EC 2.7.7.2
   ATP + FMN → PPi + FAD  (cytosol)

10. Riboflavin-5-phosphate phosphohydrolase (acid optimum) (rxn00391), EC 3.1.3.2
   H2O + FMN → Phosphate + H+ + Riboflavin  (cytosol)

11. 3,4-Dihydroxy-2-butanone 4-phosphate synthase (rxn05040), EC 4.1.99.12
   D-Ribulose5-phosphate → Formate + H+ + 3-4-dihydroxy-2-butanone4-phosphate  (cytosol)